AGORA2 Streptococcus pneumoniae SPN032672: Glutathione metabolism
Organism: Streptococcus pneumoniae SPN032672
5 reactions and 3 genes.

- L-cysteinylglycine + H2O -> L-cysteine + Glycine in the cytosol. Alanyl Aminopeptidase (Cys-Gly) (EC 3.4.11.1, 3.4.11.2, 3.4.11.23, 3.4.13.-, 3.4.13.18), encoded by SPN032672_RS00305 or SPN032672_RS07230.
- ATP + L-cysteine + L-glutamate -> ADP + gamma-L-Glutamyl-L-cysteine + H+ + phosphate in the cytosol. Gamma-Glutamylcysteine Synthetase (EC 6.3.2.2), no gene assigned.
- ATP + gamma-L-Glutamyl-L-cysteine + Glycine -> ADP + Reduced glutathione + H+ + phosphate in the cytosol. Glutathione Synthetase (EC 6.3.2.3), no gene assigned.
- 2 Reduced glutathione + NADP+ <-> Oxidized glutathione + H+ + NADPH in the cytosol. glutathione disulfide reductase (EC 1.8.1.7), encoded by SPN032672_RS10085.
- L-cysteinylglycine + L-glutamate -> Reduced glutathione + H2O in the cytosol. Gamma-glutamyltransferase (EC 2.3.2.2), no gene assigned.

Genes: SPN032672_RS00305, SPN032672_RS07230, SPN032672_RS10085